The Consensus Genome-Scale Metabolic Model of Yeast (saranicolesousa/S4WC): Transport [c, ce]
Organism: Saccharomyces cerevisiae S288C
36 reactions and 11 genes.

1. ergosterol transport
   ergosterol [cell envelope] <=> ergosterol [cytoplasm]
   Genes: PDR11 [YIL013C] or AUS1 [YOR011W]
   Evidence: PMID 17434796

2. fecosterol transport
   fecosterol [cell envelope] <=> fecosterol [cytoplasm]
   Genes: PDR11 [YIL013C] or AUS1 [YOR011W]
   Evidence: PMID 17434796

3. (1->3)-beta-D-glucan transport
   (1->3)-beta-D-glucan [cell envelope] <=> (1->3)-beta-D-glucan [cytoplasm]

4. choline transport
   choline [cell envelope] <=> choline [cytoplasm]
   Genes: HNM1 [YGL077C] or PNS1 [YOR161C]

5. zymosterol transport
   zymosterol [cell envelope] <=> zymosterol [cytoplasm]
   Genes: PDR11 [YIL013C] or AUS1 [YOR011W]

6. ATP transport, cytoplasm-cell envelope
   ATP [cytoplasm] <=> ATP [cell envelope]

7. ADP transport, cytoplasm-cell envelope
   ADP [cytoplasm] <=> ADP [cell envelope]

8. H+ transport, cytoplasm-cell envelope
   H+ [cytoplasm] <=> H+ [cell envelope]

9. H2O transport, cytoplasm-cell envelope
   H2O [cytoplasm] <=> H2O [cell envelope]
   Genes: AQY2 [YLL052C] or YLL053C or AQY1 [YPR192W]

10. phosphate transport, cytoplasm-cell envelope
   phosphate [cytoplasm] <=> phosphate [cell envelope]
   Genes: PHO87 [YCR037C] or PHO90 [YJL198W] or PHO84 [YML123C]

11. sn-glycero-3-phosphocholine transport, cell envelope-cytoplasm
   sn-glycero-3-phosphocholine [cell envelope] <=> sn-glycero-3-phosphocholine [cytoplasm]
   Genes: GIT1 [YCR098C]

12. 1-(sn-glycero-3-phospho)-1D-myo-inositol transport, cell envelope-cytoplasm
   1-(sn-glycero-3-phospho)-1D-myo-inositol [cell envelope] <=> 1-(sn-glycero-3-phospho)-1D-myo-inositol [cytoplasm]
   Genes: GIT1 [YCR098C]

13. palmitate transport, cell envelope-cytoplasm
   palmitate [cell envelope] <=> palmitate [cytoplasm]

14. palmitoleate transport, cell envelope-cytoplasm
   palmitoleate [cell envelope] <=> palmitoleate [cytoplasm]

15. stearate transport, cell envelope-cytoplasm
   stearate [cell envelope] <=> stearate [cytoplasm]

16. oleate transport, cell envelope-cytoplasm
   oleate [cell envelope] <=> oleate [cytoplasm]

17. icosanoyl-CoA transport, cell envelope-cytoplasm
   icosanoyl-CoA [cell envelope] <=> icosanoyl-CoA [cytoplasm]

18. docosanoyl-CoA transport, cell envelope-cytoplasm
   docosanoyl-CoA [cell envelope] <=> docosanoyl-CoA [cytoplasm]

19. tetracosanoyl-CoA transport, cell envelope-cytoplasm
   tetracosanoyl-CoA [cell envelope] <=> tetracosanoyl-CoA [cytoplasm]

20. hexacosanoyl-CoA transport, cell envelope-cytoplasm
   hexacosanoyl-CoA [cell envelope] <=> hexacosanoyl-CoA [cytoplasm]

21. 1-phosphatidyl-1D-myo-inositol 4,5-bisphosphate (1-16:0, 2-16:1) transport, cell envelope-cytoplasm
   1-phosphatidyl-1D-myo-inositol 4,5-bisphosphate (1-16:0, 2-16:1) [cell envelope] <=> 1-phosphatidyl-1D-myo-inositol 4,5-bisphosphate (1-16:0, 2-16:1) [cytoplasm]

22. 1-phosphatidyl-1D-myo-inositol 4,5-bisphosphate (1-16:1, 2-16:1) transport, cell envelope-cytoplasm
   1-phosphatidyl-1D-myo-inositol 4,5-bisphosphate (1-16:1, 2-16:1) [cell envelope] <=> 1-phosphatidyl-1D-myo-inositol 4,5-bisphosphate (1-16:1, 2-16:1) [cytoplasm]

23. 1-phosphatidyl-1D-myo-inositol 4,5-bisphosphate (1-18:0, 2-16:1) transport, cell envelope-cytoplasm
   1-phosphatidyl-1D-myo-inositol 4,5-bisphosphate (1-18:0, 2-16:1) [cell envelope] <=> 1-phosphatidyl-1D-myo-inositol 4,5-bisphosphate (1-18:0, 2-16:1) [cytoplasm]

24. 1-phosphatidyl-1D-myo-inositol 4,5-bisphosphate (1-18:1, 2-16:1) transport, cell envelope-cytoplasm
   1-phosphatidyl-1D-myo-inositol 4,5-bisphosphate (1-18:1, 2-16:1) [cell envelope] <=> 1-phosphatidyl-1D-myo-inositol 4,5-bisphosphate (1-18:1, 2-16:1) [cytoplasm]

25. 1-phosphatidyl-1D-myo-inositol 4,5-bisphosphate (1-16:0, 2-18:1) transport, cell envelope-cytoplasm
   1-phosphatidyl-1D-myo-inositol 4,5-bisphosphate (1-16:0, 2-18:1) [cell envelope] <=> 1-phosphatidyl-1D-myo-inositol 4,5-bisphosphate (1-16:0, 2-18:1) [cytoplasm]

26. 1-phosphatidyl-1D-myo-inositol 4,5-bisphosphate (1-16:1, 2-18:1) transport, cell envelope-cytoplasm
   1-phosphatidyl-1D-myo-inositol 4,5-bisphosphate (1-16:1, 2-18:1) [cell envelope] <=> 1-phosphatidyl-1D-myo-inositol 4,5-bisphosphate (1-16:1, 2-18:1) [cytoplasm]

27. 1-phosphatidyl-1D-myo-inositol 4,5-bisphosphate (1-18:0, 2-18:1) transport, cell envelope-cytoplasm
   1-phosphatidyl-1D-myo-inositol 4,5-bisphosphate (1-18:0, 2-18:1) [cell envelope] <=> 1-phosphatidyl-1D-myo-inositol 4,5-bisphosphate (1-18:0, 2-18:1) [cytoplasm]

28. 1-phosphatidyl-1D-myo-inositol 4,5-bisphosphate (1-18:1, 2-18:1) transport, cell envelope-cytoplasm
   1-phosphatidyl-1D-myo-inositol 4,5-bisphosphate (1-18:1, 2-18:1) [cell envelope] <=> 1-phosphatidyl-1D-myo-inositol 4,5-bisphosphate (1-18:1, 2-18:1) [cytoplasm]

29. 1-phosphatidyl-1D-myo-inositol 4-phosphate (1-16:0, 2-16:1) transport, cell envelope-cytoplasm
   1-phosphatidyl-1D-myo-inositol 4-phosphate (1-16:0, 2-16:1) [cell envelope] <=> 1-phosphatidyl-1D-myo-inositol 4-phosphate (1-16:0, 2-16:1) [cytoplasm]

30. 1-phosphatidyl-1D-myo-inositol 4-phosphate (1-16:1, 2-16:1) transport, cell envelope-cytoplasm
   1-phosphatidyl-1D-myo-inositol 4-phosphate (1-16:1, 2-16:1) [cell envelope] <=> 1-phosphatidyl-1D-myo-inositol 4-phosphate (1-16:1, 2-16:1) [cytoplasm]

31. 1-phosphatidyl-1D-myo-inositol 4-phosphate (1-18:0, 2-16:1) transport, cell envelope-cytoplasm
   1-phosphatidyl-1D-myo-inositol 4-phosphate (1-18:0, 2-16:1) [cell envelope] <=> 1-phosphatidyl-1D-myo-inositol 4-phosphate (1-18:0, 2-16:1) [cytoplasm]

32. 1-phosphatidyl-1D-myo-inositol 4-phosphate (1-18:1, 2-16:1) transport, cell envelope-cytoplasm
   1-phosphatidyl-1D-myo-inositol 4-phosphate (1-18:1, 2-16:1) [cell envelope] <=> 1-phosphatidyl-1D-myo-inositol 4-phosphate (1-18:1, 2-16:1) [cytoplasm]

33. 1-phosphatidyl-1D-myo-inositol 4-phosphate (1-16:0, 2-18:1) transport, cell envelope-cytoplasm
   1-phosphatidyl-1D-myo-inositol 4-phosphate (1-16:0, 2-18:1) [cell envelope] <=> 1-phosphatidyl-1D-myo-inositol 4-phosphate (1-16:0, 2-18:1) [cytoplasm]

34. 1-phosphatidyl-1D-myo-inositol 4-phosphate (1-16:1, 2-18:1) transport, cell envelope-cytoplasm
   1-phosphatidyl-1D-myo-inositol 4-phosphate (1-16:1, 2-18:1) [cell envelope] <=> 1-phosphatidyl-1D-myo-inositol 4-phosphate (1-16:1, 2-18:1) [cytoplasm]

35. 1-phosphatidyl-1D-myo-inositol 4-phosphate (1-18:0, 2-18:1) transport, cell envelope-cytoplasm
   1-phosphatidyl-1D-myo-inositol 4-phosphate (1-18:0, 2-18:1) [cell envelope] <=> 1-phosphatidyl-1D-myo-inositol 4-phosphate (1-18:0, 2-18:1) [cytoplasm]

36. 1-phosphatidyl-1D-myo-inositol 4-phosphate (1-18:1, 2-18:1) transport, cell envelope-cytoplasm
   1-phosphatidyl-1D-myo-inositol 4-phosphate (1-18:1, 2-18:1) [cell envelope] <=> 1-phosphatidyl-1D-myo-inositol 4-phosphate (1-18:1, 2-18:1) [cytoplasm]